Gut microbiome atlas model msp_0132: Histidine metabolism
Organism: Coprobacillus cateniformis (metagenomic species pangenome msp_0132)
9 reactions.
The model file names no subsystems; reactions are grouped by the subsystem or pathway that their identifiers have in BiGG, VMH, KEGG or MetaCyc, so a group may be only a fragment of its pathway.

1. 1-(5-Phospho-D-ribosyl)-ATP:pyrophosphate phosphoribosyl-transferase (rxn00789), EC 2.4.2.17
   ATP + PRPP => PPi + Phosphoribosyl-ATP  (cytosol)

2. Phosphoribosyl-ATP pyrophosphohydrolase (rxn02834), EC 3.6.1.31
   H2O + Phosphoribosyl-ATP => PPi + Phosphoribosyl-AMP  (cytosol)

3. 1-(5-phospho-D-ribosyl)-AMP 1,6-hydrolase (rxn02835), EC 3.5.4.19
   H2O + Phosphoribosyl-AMP <=> phosphoribosylformiminoaicar-phosphate  (cytosol)

4. N-(5'-Phospho-D-ribosylformimino)-5-amino-1- (rxn03175), EC 5.3.1.16
   phosphoribosylformiminoaicar-phosphate <=> phosphoribulosylformimino-AICAR-phosphate  (cytosol)

5. Imidazole-glycerol-3-phosphate synthase (rxn03135), EC 2.4.2.-, 4.1.3.-, 4.3.2.10
   L-Glutamine + phosphoribulosylformimino-AICAR-phosphate => L-Glutamate + H+ + D-erythro-imidazol-glycerol-phosphate + AICAR  (cytosol)

6. 5-Amino-2-oxopentanoate:2-oxoglutarate aminotransferase (rxn02320), EC 2.6.1.9
   2-Oxoglutarate + L-histidinol-phosphate <=> L-Glutamate + imidazole acetol-phosphate  (cytosol)

7. D-erythro-1-(Imidazol-4-yl)glycerol 3-phosphate hydro-lyase (rxn02473), EC 4.2.1.19
   D-erythro-imidazol-glycerol-phosphate => H2O + imidazole acetol-phosphate  (cytosol)

8. L-Histidinol-phosphate phosphohydrolase (rxn02160), EC 3.1.3.15
   H2O + L-histidinol-phosphate => Phosphate + H+ + L-Histidinol  (cytosol)

9. Imidazole acetaldehyde:NAD+ oxidoreductase (rxn02853), EC 1.2.1.3
   H2O + NAD + Imidazole acetaldehyde => NADH + 2 H+ + 4-Imidazoleacetate  (cytosol)